One subsystem of KBase model GCF_000195995.1, a genome-scale metabolic model of Salmonella enterica subsp. enterica serovar Typhi str. CT18: 3 reactions and 2 genes.
The model file names no subsystems; reactions are grouped by the subsystem or pathway that their identifiers have in BiGG, VMH, KEGG or MetaCyc, so a group may be only a fragment of its pathway.

1. GTP 7,8-8,9-dihydrolase, EC 3.5.4.16
   H2O + GTP => Formate + H+ + 7,8-Dihydroneopterin 3'-triphosphate  (cytosol)
   Genes: STY2427
   KEGG R00424

2. ATP:2,3-dihydroxybenzoate adenylyltransferase, EC 2.7.7.58
   ATP + 2,3-Dihydroxybenzoate <=> PPi + (2,3-Dihydroxybenzoyl)adenylate  (cytosol)
   Genes: STY0640
   KEGG R01504

3. 1,4-dihydroxy-2-naphthoate octaprenyltransferase, EC 2.5.1.74
   1-4-Dihydroxy-2-naphthoate + Farnesylfarnesylgeraniol => CO2 + PPi + 2-Demethylmenaquinol 8  (cytosol)

Subsystem: superpathway of chorismate metabolism